One subsystem of 1496.5997.PATRIC.KEGGprot.bhi (csbl/cdifficile_diet_interactions), a genome-scale metabolic model of an organism or community that the file does not name: 3 reactions and 4 genes.
The model file names no subsystems; reactions are grouped by the subsystem or pathway that their identifiers have in BiGG, VMH, KEGG or MetaCyc, so a group may be only a fragment of its pathway.
Gene identifiers with a prefix, such as cdf:CD630_00460, appear to be sequence matches in KEGG and can belong to other species.

- ATP + (R)-Lipoic acid => PPi + Lipoyl-AMP in the cytosol. ATP:lipoate adenylyltransferase (EC 2.7.7.63), encoded by cdf:CD630_00460 or cdf:CD630_16540 or cdf:CD630_07330.
- Lipoyl-AMP + Apoprotein <=> Protein N6-(lipoyl)lysine + AMP + 2 H+ in the cytosol. rxn07585 (EC 2.7.7.63), encoded by cdf:CD630_00460 or cdf:CD630_16540 or cdf:CD630_07330.
- Apoprotein + Octanoyl-ACP <=> Protein N6-(octanoyl)lysine + H+ + ACP in the cytosol. octanoyl-[acp]:protein N6-octanoyltransferase (EC 2.3.1.181), encoded by bdo:EL88_08185.

Subsystem: Lipoic acid metabolism